A KEGG organism pathway
Organism: Staphylococcus aureus subsp. aureus MW2 (CA-MRSA) (Prokaryotes > Bacteria > Bacilli > Staphylococcus)
Derived from the reference map by orthology, which does not show that the pathway is active here.

[Reaction sequence 1]
(1) L-Glutamyl-tRNA(Glu) => (S)-4-Amino-5-oxopentanoate. L-Glutamyl-tRNA(Glu) + NADPH + H+ <=> (S)-4-Amino-5-oxopentanoate + tRNA(Glu) + NADP+ (R04109, EC 1.2.1.70). Catalysed by glutamyl-tRNA reductase: hemA (MW1616).
(2) (S)-4-Amino-5-oxopentanoate => 5-Aminolevulinate. 5-Aminolevulinate <=> (S)-4-Amino-5-oxopentanoate (R02272, EC 5.4.3.8). Catalysed by glutamate-1-semialdehyde 2,1-aminomutase: hemL (MW1611), gsaB (MW1804).
(3) 5-Aminolevulinate => Porphobilinogen. 2 5-Aminolevulinate <=> Porphobilinogen + 2 H2O (R00036, EC 4.2.1.24). Catalysed by porphobilinogen synthase: hemB (MW1612).
(4) Porphobilinogen => Hydroxymethylbilane. 4 Porphobilinogen + H2O <=> Hydroxymethylbilane + 4 Ammonia (R00084, EC 2.5.1.61). Catalysed by hydroxymethylbilane synthase: hemC (MW1614).
(5) Hydroxymethylbilane => Uroporphyrinogen III. Hydroxymethylbilane <=> Uroporphyrinogen III + H2O (R03165, EC 4.2.1.75). Catalysed by uroporphyrinogen-III synthase: hemD (MW1613).
(6) Uroporphyrinogen III => Coproporphyrinogen III. Uroporphyrinogen III <=> Coproporphyrinogen III + 4 CO2 (R03197, EC 4.1.1.37). Catalysed by uroporphyrinogen decarboxylase: hemE (MW1774).
(7) Coproporphyrinogen III => Coproporphyrin III. Coproporphyrinogen III + 3 Oxygen <=> Coproporphyrin III + 3 Hydrogen peroxide (R04178, EC 1.3.3.15). Catalysed by protoporphyrinogen/coproporphyrinogen III oxidase: hemY (MW1772).
(8) Coproporphyrin III => Fe-coproporphyrin III. Fe-coproporphyrin III + 2 H+ <=> Coproporphyrin III + Fe2+ (R11329, EC 4.99.1.9). Catalysed by protoporphyrin/coproporphyrin ferrochelatase: hemH (MW1773).
(9) Fe-coproporphyrin III => Heme. Fe-coproporphyrin III + 2 Hydrogen peroxide <=> Heme + 2 CO2 + 4 H2O (R11522, EC 1.3.98.5). Catalysed by hydrogen peroxide-dependent heme synthase: MW0542.

[Reaction sequence 2 (genes listed for only part of it)]
(1) L-Glutamate => L-Glutamyl-tRNA(Glu). Reaction R05578. No gene is listed for this step.
(2) L-Glutamyl-tRNA(Glu) => (S)-4-Amino-5-oxopentanoate. Reaction R04109 (hemA), as in step 1 of reaction sequence 1.
(3) (S)-4-Amino-5-oxopentanoate => 5-Aminolevulinate. Reaction R02272 (hemL, gsaB), as in step 2 of reaction sequence 1.
(4) 5-Aminolevulinate => Porphobilinogen. Reaction R00036 (hemB), as in step 3 of reaction sequence 1.
(5) Porphobilinogen => Hydroxymethylbilane. Reaction R00084 (hemC), as in step 4 of reaction sequence 1.
(6) Hydroxymethylbilane => Uroporphyrinogen III. Reaction R03165 (hemD), as in step 5 of reaction sequence 1.
(7) Uroporphyrinogen III => Coproporphyrinogen III. Reaction R03197 (hemE), as in step 6 of reaction sequence 1.
(8) Coproporphyrinogen III => Protoporphyrinogen IX. Reaction R03220 or R06895. No gene is listed for this step.
(9) Protoporphyrinogen IX => Protoporphyrin. Protoporphyrinogen IX + 3 Oxygen <=> Protoporphyrin + 3 Hydrogen peroxide (R03222, EC 1.3.3.4). Catalysed by protoporphyrinogen/coproporphyrinogen III oxidase: hemY.
(10) Protoporphyrin => Heme. Protoporphyrin + Fe2+ <=> Heme + 2 H+ (R00310, EC 4.98.1.1). Catalysed by protoporphyrin/coproporphyrin ferrochelatase: hemH.

[Reaction sequence 3 (genes listed for only part of it)]
(1) L-Glutamyl-tRNA(Glu) => (S)-4-Amino-5-oxopentanoate. Reaction R04109 (hemA), as in step 1 of reaction sequence 1.
(2) (S)-4-Amino-5-oxopentanoate => 5-Aminolevulinate. Reaction R02272 (hemL, gsaB), as in step 2 of reaction sequence 1.
(3) 5-Aminolevulinate => Porphobilinogen. Reaction R00036 (hemB), as in step 3 of reaction sequence 1.
(4) Porphobilinogen => Hydroxymethylbilane. Reaction R00084 (hemC), as in step 4 of reaction sequence 1.
(5) Hydroxymethylbilane => Uroporphyrinogen III. Reaction R03165 (hemD), as in step 5 of reaction sequence 1.
(6) Uroporphyrinogen III => Precorrin 2. 2 S-Adenosyl-L-methionine + Uroporphyrinogen III <=> 2 S-Adenosyl-L-homocysteine + Precorrin 2 (R03194, EC 2.1.1.107). Catalysed by uroporphyrin-III C-methyltransferase: nasF (MW2320).
(7) Precorrin 2 => Sirohydrochlorin. Precorrin 2 + NAD+ <=> Sirohydrochlorin + NADH + H+ (R03947, EC 1.3.1.76). Catalysed by precorrin-2 dehydrogenase: ORFID:MW2539 (MW2539).
(8) Sirohydrochlorin => Siroheme. Reaction R02864. No gene is listed for this step.

[Further reactions]
* Uroporphyrinogen I => Coproporphyrinogen I. Uroporphyrinogen I <=> Coproporphyrinogen I + 4 CO2 (R04972, EC 4.1.1.37). Catalysed by uroporphyrinogen decarboxylase: hemE.
* Heme => Heme O. Heme + H2O + trans,trans-Farnesyl diphosphate <=> Heme O + Diphosphate (R07411, EC 2.5.1.141). Catalysed by heme o synthase: ctaB (MW0999).
* Heme O => Heme A. Heme O + H2O + 2 Acceptor <=> Heme A + 2 Reduced acceptor (R07412, EC 1.17.99.9). Catalysed by heme a synthase: ORFID:MW0998 (MW0998).
* Heme => 5-Oxo-delta-bilirubin + Fe2+. Heme + 5 Reduced acceptor + 4 Oxygen <=> 5-Oxo-delta-bilirubin + Fe2+ + Formaldehyde + 5 Acceptor + 4 H2O (R10468, EC 1.14.99.48). Catalysed by heme oxygenase (staphylobilin-producing): MW0140, isdG (MW1018).

[Compounds on the reference map, across all species]
L-Glutamate; Heme; Glycine; L-Threonine; Cobamide coenzyme; 5-Aminolevulinate; Bilirubin; Biliverdin; Cytochrome c; Cob(II)alamin; Siroheme; Cob(I)alamin; Porphobilinogen; Aquacob(III)alamin; Hydroxymethylbilane; Uroporphyrinogen III; Protoporphyrinogen IX; Hemoglobin; Chlorophyllide; Protoporphyrin; Precorrin 2; Uroporphyrin III; 4,5-Dioxopentanoate; Cyanocobalamin; Protochlorophyllide; L-Glutamyl-tRNA(Glu); Transferrin[Fe(II)]2; Dimethylbenzimidazole; Transferrin[Fe(III)]2; (R)-1-Aminopropan-2-ol; Coproporphyrinogen III; Aminoimidazole ribotide; Magnesium protoporphyrin; (S)-4-Amino-5-oxopentanoate; D-1-Aminopropan-2-ol O-phosphate; Magnesium protoporphyrin monomethyl ester; N1-(5-Phospho-alpha-D-ribosyl)-5,6-dimethylbenzimidazole; Chlorophyll a; Chlorophyll b; Uroporphyrinogen I; Uroporphyrin I; Coproporphyrinogen I; Coproporphyrin I; Coproporphyrin III; Precorrin 3A; Cobyrinate; Cobinamide; alpha-Ribazole; Coenzyme F430; Sirohydrochlorin; Apoferritin; Apotransferrin; Oxyhemoglobin; Myoglobin; Cytochrome a; Catalase; Peroxidase; (3Z)-Phycocyanobilin; Bilirubin beta-diglucuronide; L-Urobilinogen; I-Urobilinogen; D-Urobilinogen; L-Urobilin; Urobilin; D-Urobilin; Pheophytin a; Bacteriopheophytin; (3Z)-Phycoerythrobilin; (3Z)-Phytochromobilin; Precorrin 6Y; Precorrin 6X; Hydrogenobyrinate; Precorrin 3B; Precorrin 4; Precorrin 8X; Precorrin 5; Hydrogenobyrinate a,c diamide; Cob(II)yrinate a,c diamide; Cob(I)yrinate a,c diamide; Adenosyl cobyrinate a,c diamide; Adenosyl cobyrinate hexaamide; Adenosyl cobinamide; Adenosyl cobinamide phosphate; Adenosine-GDP-cobinamide; Bacteriochlorophyll a; Bacteriochlorophyll b; Cobalt-sirohydrochlorin; Cobalt-precorrin 4; Cobalt-precorrin 6; Cobalt-dihydro-precorrin 6; Cobalt-precorrin 8; 15,16-Dihydrobiliverdin; 13(1)-Hydroxy-magnesium-protoporphyrin IX 13-monomethyl ester; 13(1)-Oxo-magnesium-protoporphyrin IX 13-monomethyl ester; Divinylprotochlorophyllide; Divinyl chlorophyllide a; Divinylchlorophyll a; Zn-Bacteriochlorophyll a; L-Threonine O-3-phosphate; Fe2+; Fe3+; Heme A; Heme O; Cobalt-precorrin 5A; Cobalt-precorrin 5B; Cobalt-precorrin 7; 7(1)-Hydroxychlorophyllide a; Chlorophyllide b; Cobalt-factor III; Pheophorbide a; Red chlorophyll catabolite; Pyropheophorbide a; Primary fluorescent chlorophyll catabolite; 7(1)-Hydroxychlorophyll a; 3-Vinylbacteriochlorophyllide a; 3-Hydroxyethylbacteriochlorophyllide a; 3-Hydroxyethylchlorophyllide a; Bacteriochlorophyllide a; Bacteriochlorophyllide b; 8-Ethyl-12-methyl-3-vinylbacteriochlorophyllide d; Bacteriochlorophyllide d; Bacteriochlorophyllide c; Bacteriochlorophyll d; Bacteriochlorophyll c; Ferritin; 5-Oxo-delta-bilirubin; Geranylgeranyl bacteriochlorophyllide a; Fe-coproporphyrin III; 8,12-Diethyl-3-vinylbacteriochlorophyllide d; 12-Ethyl-8-propyl-3-vinylbacteriochlorophyllide d; 12-Ethyl-8-isobutyl-3-vinylbacteriochlorophyllide d; 8-Ethyl-12-methylbacteriochlorophyllide d; 8,12-Diethylbacteriochlorophyllide d; 12-Ethyl-8-propylbacteriochlorophyllide d; 12-Ethyl-8-isobutylbacteriochlorophyllide d; Geranylgeranyl bacteriochlorophyllide b; Nickel-sirohydrochlorin; Nickel-sirohydrochlorin a,c-diamide; 15,17(3)-Seco-F430-17(3)-acid; Bacteriochlorophyllide e; Biliverdin-IX-delta; Biliverdin-IX-beta; 5-Hydroxybenzimidazole; 12,18-Didecarboxysiroheme; Dihydro-heme d1; Heme d1; 5-Methoxybenzimidazole; 5-Methoxy-6-methylbenzimidazole

The pathway described above: Porphyrin metabolism - Staphylococcus aureus subsp. aureus MW2 (CA-MRSA)
KEGG pathway sam00860
Class: Metabolism > Metabolism of cofactors and vitamins

Porphyrins are a group of chemical compounds with the backbone ring structure consisting of four linked pyrrole units. Metal complexes of porphyrins, as well as those of corrinoids with the one-carbon shorter ring structure, play important biological roles. They include iron-containing heme, magnesium-containing chlorophyll, nickel-containing coenzyme F430 and cobalt-containing cobamide (such as vitamin B12 coenzyme) as shown in this map.

[Modules complete in this genome]
* Heme biosynthesis, bacteria, glutamyl-tRNA => coproporphyrin III => heme (M00926)

[Related pathways]
* Purine metabolism; Alanine, aspartate and glutamate metabolism; Glycine, serine and threonine metabolism; Riboflavin metabolism
